One subsystem of model_r7 (LabFisUFV/lista-GEM), a genome-scale metabolic model of an organism or community that the file does not name: 76 reactions and 19 genes.
The model file names no subsystems; reactions are grouped by the subsystem or pathway that their identifiers have in BiGG, VMH, KEGG or MetaCyc, so a group may be only a fragment of its pathway.

reaction | equation | compartment | EC | gene rule | PMID
acetyl-CoA C-acyltransferase (palmitoyl-CoA) | 3-oxooctadecanoyl-CoA + CoA → acetyl-CoA + palmitoyl-CoA | peroxisome | 2.3.1.16 | ODQ70042.1 or ODQ73140.1 or ODQ74452.1 or ODQ76795.1 | -
acyl-CoA oxidase (hexadecanoyl-CoA) | oxygen + palmitoyl-CoA → hexadec-2-enoyl-CoA + hydrogen peroxide | peroxisome | 1.3.3.6 | ODQ73567.1 | -
acetyl-CoA C-acyltransferase (tetracosanoyl-CoA) | 3-oxohexacosanoyl-CoA + CoA → acetyl-CoA + tetracosanoyl-CoA | peroxisome | 2.3.1.16 | ODQ70042.1 or ODQ73140.1 or ODQ74452.1 or ODQ76795.1 | -
acyl-CoA oxidase (tetracosanoyl-CoA) | oxygen + tetracosanoyl-CoA → hydrogen peroxide + trans-tetracos-2-enoyl-CoA | peroxisome | 1.3.3.6 | ODQ73567.1 | -
acetyl-CoA C-acyltransferase (myristoyl-CoA) | 3-oxopalmitoyl-CoA + CoA → acetyl-CoA + myristoyl-CoA | peroxisome | 2.3.1.16 | ODQ70042.1 or ODQ73140.1 or ODQ74452.1 or ODQ76795.1 | -
acyl-CoA oxidase (tetradecanoyl-CoA) | myristoyl-CoA + oxygen → hydrogen peroxide + trans-tetradec-2-enoyl-CoA | peroxisome | 1.3.3.6 | ODQ73567.1 | -
acetyl-CoA C-acetyltransferase | 2 acetyl-CoA → acetoacetyl-CoA + CoA | cytoplasm | 2.3.1.9 | ODQ70042.1 or ODQ73140.1 or ODQ74452.1 or ODQ76795.1 | -
acetyl-CoA C-acetyltransferase | 2 acetyl-CoA → acetoacetyl-CoA + CoA | mitochondrion | 2.3.1.9 | ODQ70042.1 or ODQ73140.1 or ODQ74452.1 or ODQ76795.1 | -
acetyl-CoA C-acyltransferase (lauroyl-CoA) | 3-oxotetradecanoyl-CoA + CoA → acetyl-CoA + lauroyl-CoA | peroxisome | 2.3.1.16 | ODQ70042.1 or ODQ73140.1 or ODQ74452.1 or ODQ76795.1 | -
acyl-CoA oxidase (dodecanoyl-CoA) | lauroyl-CoA + oxygen → hydrogen peroxide + trans-dodec-2-enoyl-CoA | peroxisome | 1.3.3.6 | ODQ73567.1 | -
acetyl-CoA C-acyltransferase (octanoyl-CoA) | 3-oxodecanoyl-CoA + CoA → acetyl-CoA + octanoyl-CoA | peroxisome | 2.3.1.16 | ODQ70042.1 or ODQ73140.1 or ODQ74452.1 or ODQ76795.1 | -
acyl-CoA oxidase (octanoyl-CoA) | octanoyl-CoA + oxygen → hydrogen peroxide + trans-oct-2-enoyl-CoA | peroxisome | 1.3.3.6 | ODQ73567.1 | -
acetyl-CoA C-acyltransferase (decanoyl-CoA) | 3-oxolauroyl-CoA + CoA → acetyl-CoA + decanoyl-CoA | peroxisome | 2.3.1.16 | ODQ70042.1 or ODQ73140.1 or ODQ74452.1 or ODQ76795.1 | -
acyl-CoA oxidase (decanoyl-CoA) | decanoyl-CoA + oxygen → hydrogen peroxide + trans-dec-2-enoyl-CoA | peroxisome | 1.3.3.6 | ODQ73567.1 | -
acetyl-Coa carboxylase | acetyl-CoA + ATP + bicarbonate → ADP + H+ + malonyl-CoA + phosphate | mitochondrion | 6.3.4.14, 6.4.1.2 | ODQ72018.1 | -
acetyl-CoA carboxylase, reaction | acetyl-CoA + ATP + bicarbonate → ADP + H+ + malonyl-CoA + phosphate | cytoplasm | 6.3.4.14 | ODQ75673.1 and ODQ72018.1 | -
fatty-acyl-CoA synthase (n-C16:0CoA) | acetyl-CoA + 21 H+ + 7 malonyl-CoA + 14 NADPH → 7 CO2 + 7 CoA + 7 H2O + 14 NADP(+) + palmitoyl-CoA | cytoplasm | 2.3.1.86 | ODQ70131.1 or (ODQ75304.1 and ODQ70130.1) or ODQ70131.1 or ODQ75303.1 or ODQ75304.1 | -
fatty-acyl-CoA synthase (n-C18:0CoA) | acetyl-CoA + 24 H+ + 8 malonyl-CoA + 16 NADPH → 8 CO2 + 8 CoA + 8 H2O + 16 NADP(+) + stearoyl-CoA | cytoplasm | 2.3.1.86 | ODQ70131.1 or (ODQ75304.1 and ODQ70130.1) or ODQ70131.1 or ODQ75303.1 or ODQ75304.1 | -
acyl-CoA oxidase (hexacosanoyl-CoA) | hexacosanoyl-CoA + oxygen → hydrogen peroxide + trans-hexacos-2-enoyl-CoA | peroxisome | 1.3.3.6 | ODQ73567.1 | -
enoyl-ACP reductase (butanoyl-ACP) | H+ + NADPH + trans-but-2-enoyl-ACP → NADP(+) + butanoyl-ACP | mitochondrion | 1.3.1.104 | ODQ68929.1 | -
enoyl-ACP reductase (hexanoyl-ACP) | H+ + NADPH + trans-hex-2-enoyl-ACP → NADP(+) + hexanoyl-ACP | mitochondrion | 1.3.1.104 | ODQ68929.1 | -
enoyl-ACP reductase (octanoyl-ACP) | H+ + NADPH + trans-oct-2-enoyl-ACP → NADP(+) + octanoyl-ACP | mitochondrion | 1.3.1.104 | ODQ68929.1 | -
elongase I (3-oxotetradecanoyl-CoA) | lauroyl-CoA + malonyl-CoA + H+ → CO2 + CoA + 3-oxotetradecanoyl-CoA | endoplasmic reticulum membrane | 2.3.1.199 | ODQ72067.1 | -
B-ketoacyl-CoA reductase ((S)-3-hydroxytetradecanoyl-CoA) | H+ + 3-oxotetradecanoyl-CoA + NADPH → NADP(+) + (S)-3-hydroxytetradecanoyl-CoA | endoplasmic reticulum membrane | 1.1.1.330 | ODQ71577.1 | -
B-hydroxyacyl-CoA dehydratase (trans-tetradec-2-enoyl-CoA) | (S)-3-hydroxytetradecanoyl-CoA ⇌ H2O + trans-tetradec-2-enoyl-CoA | endoplasmic reticulum membrane | 4.2.1.134 | ODQ76563.1 | -
trans-2-enoyl-CoA reductase (n-C14:0CoA) | H+ + NADPH + trans-tetradec-2-enoyl-CoA → myristoyl-CoA + NADP(+) | endoplasmic reticulum membrane | 1.3.1.93 | ODQ71255.1 or ODQ72730.1 | -
elongase I (3-oxopalmitoyl-CoA) | malonyl-CoA + H+ + myristoyl-CoA → CO2 + CoA + 3-oxopalmitoyl-CoA | endoplasmic reticulum membrane | 2.3.1.199 | ODQ72067.1 | -
B-ketoacyl-CoA reductase ((S)-3-hydroxypalmitoyl-CoA) | H+ + 3-oxopalmitoyl-CoA + NADPH → NADP(+) + (S)-3-hydroxypalmitoyl-CoA | endoplasmic reticulum membrane | 1.1.1.330 | ODQ71577.1 | -
B-hydroxyacyl-CoA dehydratase (trans-hexadec-2-enoyl-CoA) | (S)-3-hydroxypalmitoyl-CoA ⇌ H2O + trans-hexadec-2-enoyl-CoA | endoplasmic reticulum membrane | 4.2.1.134 | ODQ76563.1 | -
trans-2-enoyl-CoA reductase (n-C16:0CoA) | H+ + NADPH + trans-hexadec-2-enoyl-CoA → palmitoyl-CoA + NADP(+) | endoplasmic reticulum membrane | 1.3.1.93 | ODQ71255.1 or ODQ72730.1 | -
elongase II (3-oxooctadecanoyl-CoA) | malonyl-CoA + H+ + palmitoyl-CoA → CO2 + CoA + 3-oxooctadecanoyl-CoA | endoplasmic reticulum membrane | 2.3.1.199 | ODQ72067.1 | -
B-ketoacyl-CoA reductase (3-hydroxyoctadecanoyl-CoA) | H+ + 3-oxooctadecanoyl-CoA + NADPH → NADP(+) + 3-hydroxyoctadecanoyl-CoA | endoplasmic reticulum membrane | 1.1.1.330 | ODQ71577.1 | -
B-hydroxyacyl-CoA dehydratase (trans-octadec-2-enoyl-CoA) | 3-hydroxyoctadecanoyl-CoA ⇌ H2O + trans-octadec-2-enoyl-CoA | endoplasmic reticulum membrane | 4.2.1.134 | ODQ76563.1 | -
trans-2-enoyl-CoA reductase (n-C18:0CoA) | H+ + NADPH + trans-octadec-2-enoyl-CoA → stearoyl-CoA + NADP(+) | endoplasmic reticulum membrane | 1.3.1.93 | ODQ71255.1 or ODQ72730.1 | -
elongase II or III (3-oxoicosanoyl-CoA) | malonyl-CoA + H+ + stearoyl-CoA → CO2 + CoA + 3-oxoicosanoyl-CoA | endoplasmic reticulum membrane | 2.3.1.199 | ODQ72067.1 | -
B-ketoacyl-CoA reductase (3-hydroxyicosanoyl-CoA) | H+ + 3-oxoicosanoyl-CoA + NADPH → NADP(+) + 3-hydroxyicosanoyl-CoA | endoplasmic reticulum membrane | 1.1.1.330 | ODQ71577.1 | -
B-hydroxyacyl-CoA dehydratase (trans-icos-2-enoyl-CoA) | 3-hydroxyicosanoyl-CoA ⇌ H2O + trans-icos-2-enoyl-CoA | endoplasmic reticulum membrane | 4.2.1.134 | ODQ76563.1 | -
trans-2-enoyl-CoA reductase (n-C20:0CoA) | H+ + NADPH + trans-icos-2-enoyl-CoA → icosanoyl-CoA + NADP(+) | endoplasmic reticulum membrane | 1.3.1.93 | ODQ71255.1 or ODQ72730.1 | -
elongase II or III (3-oxodocosanoyl-CoA) | malonyl-CoA + H+ + icosanoyl-CoA → CO2 + CoA + 3-oxodocosanoyl-CoA | endoplasmic reticulum membrane | 2.3.1.199 | ODQ72067.1 | -
B-ketoacyl-CoA reductase (3-hydroxydocosanoyl-CoA) | H+ + 3-oxodocosanoyl-CoA + NADPH → NADP(+) + 3-hydroxydocosanoyl-CoA | endoplasmic reticulum membrane | 1.1.1.330 | ODQ71577.1 | -
B-hydroxyacyl-CoA dehydratase (trans-docos-2-enoyl-CoA) | 3-hydroxydocosanoyl-CoA ⇌ H2O + trans-docos-2-enoyl-CoA | endoplasmic reticulum membrane | 4.2.1.134 | ODQ76563.1 | -
trans-2-enoyl-CoA reductase (n-C22:0CoA) | H+ + NADPH + trans-docos-2-enoyl-CoA → docosanoyl-CoA + NADP(+) | endoplasmic reticulum membrane | 1.3.1.93 | ODQ71255.1 or ODQ72730.1 | -
elongase II or III (3-oxotetracosanoyl-CoA) | malonyl-CoA + H+ + docosanoyl-CoA → CO2 + CoA + 3-oxotetracosanoyl-CoA | endoplasmic reticulum membrane | 2.3.1.199 | ODQ72067.1 | -
B-ketoacyl-CoA reductase (3-hydroxytetracosanoyl-CoA) | H+ + 3-oxotetracosanoyl-CoA + NADPH → NADP(+) + 3-hydroxytetracosanoyl-CoA | endoplasmic reticulum membrane | 1.1.1.330 | ODQ71577.1 | -
B-hydroxyacyl-CoA dehydratase (trans-tetracos-2-enoyl-CoA) | 3-hydroxytetracosanoyl-CoA ⇌ H2O + trans-tetracos-2-enoyl-CoA | endoplasmic reticulum membrane | 4.2.1.134 | ODQ76563.1 | -
trans-2-enoyl-CoA reductase (n-C24:0CoA) | H+ + NADPH + trans-tetracos-2-enoyl-CoA → tetracosanoyl-CoA + NADP(+) | endoplasmic reticulum membrane | 1.3.1.93 | ODQ71255.1 or ODQ72730.1 | -
elongase III (3-oxohexacosanoyl-CoA) | malonyl-CoA + H+ + tetracosanoyl-CoA → CO2 + CoA + 3-oxohexacosanoyl-CoA | endoplasmic reticulum membrane | 2.3.1.199 | ODQ72067.1 | -
B-ketoacyl-CoA reductase ((S)-3-hydroxyhexacosanoyl-CoA) | H+ + 3-oxohexacosanoyl-CoA + NADPH → NADP(+) + (S)-3-hydroxyhexacosanoyl-CoA | endoplasmic reticulum membrane | 1.1.1.330 | ODQ71577.1 | -
B-hydroxyacyl-CoA dehydratase (trans-hexacos-2-enoyl-CoA) | (S)-3-hydroxyhexacosanoyl-CoA ⇌ H2O + trans-hexacos-2-enoyl-CoA | endoplasmic reticulum membrane | 4.2.1.134 | ODQ76563.1 | -
trans-2-enoyl-CoA reductase (n-C26:0CoA) | H+ + NADPH + trans-hexacos-2-enoyl-CoA → NADP(+) + hexacosanoyl-CoA | endoplasmic reticulum membrane | 1.3.1.93 | ODQ71255.1 or ODQ72730.1 | -
stearoyl-CoA desaturase (n-C18:0CoA -> n-C18:1CoA), ER membrane | H+ + stearoyl-CoA + oxygen + NADH → 2 H2O + NAD + oleoyl-CoA | endoplasmic reticulum membrane | 1.14.19.1 | ODQ73471.1 | -
palmitoyl-CoA desaturase (n-C16:0CoA -> n-C16:1CoA), ER membrane | H+ + palmitoyl-CoA + oxygen + NADH → 2 H2O + palmitoleoyl-CoA(4-) + NAD | endoplasmic reticulum membrane | 1.14.19.1 | ODQ73471.1 | -
acyl-CoA oxidase (palmitoleoyl-CoA) | oxygen + palmitoleoyl-CoA(4-) → hydrogen peroxide + trans-2,cis-9-hexadecadienoyl-CoA | peroxisome | 1.3.3.6 | ODQ73567.1 | -
acyl-CoA oxidase (oleoyl-CoA) | oleoyl-CoA + oxygen → hydrogen peroxide + trans-2,cis-9-octadecadienoyl-CoA | peroxisome | 1.3.3.6 | ODQ73567.1 | -
acetyl-CoA C-acyltransferase (acetyl-CoA) | CoA + acetoacetyl-CoA → 2 acetyl-CoA | peroxisome | 2.3.1.16 | ODQ70042.1 or ODQ73140.1 or ODQ74452.1 or ODQ76795.1 | -
acetyl-CoA C-acyltransferase (butanoyl-CoA) | CoA + 3-oxohexanoyl-CoA → acetyl-CoA + butanoyl-CoA | peroxisome | 2.3.1.16 | ODQ70042.1 or ODQ73140.1 or ODQ74452.1 or ODQ76795.1 | -
acyl-CoA oxidase (butanoyl-CoA) | oxygen + butanoyl-CoA → hydrogen peroxide + but-2-enoyl-CoA | peroxisome | 1.3.3.6 | ODQ73567.1 | -
acetyl-CoA C-acyltransferase (hexanoyl-CoA) | CoA + 3-oxooctanoyl-CoA → acetyl-CoA + hexanoyl-CoA | peroxisome | 2.3.1.16 | ODQ70042.1 or ODQ73140.1 or ODQ74452.1 or ODQ76795.1 | -
acyl-CoA oxidase (hexanoyl-CoA) | oxygen + hexanoyl-CoA → hydrogen peroxide + trans-hex-2-enoyl-CoA | peroxisome | 1.3.3.6 | ODQ73567.1 | -
acetyl-CoA C-acyltransferase (stearoyl-CoA) | CoA + 3-oxoicosanoyl-CoA → acetyl-CoA + stearoyl-CoA | peroxisome | 2.3.1.16 | ODQ70042.1 or ODQ73140.1 or ODQ74452.1 or ODQ76795.1 | -
acyl-CoA oxidase (octadecanoyl-CoA) | oxygen + stearoyl-CoA → hydrogen peroxide + trans-octadec-2-enoyl-CoA | peroxisome | 1.3.3.6 | ODQ73567.1 | -
acetyl-CoA C-acyltransferase (icosanoyl-CoA) | CoA + 3-oxodocosanoyl-CoA → acetyl-CoA + icosanoyl-CoA | peroxisome | 2.3.1.16 | ODQ70042.1 or ODQ73140.1 or ODQ74452.1 or ODQ76795.1 | -
acyl-CoA oxidase (icosanoyl-CoA) | oxygen + icosanoyl-CoA → hydrogen peroxide + trans-icos-2-enoyl-CoA | peroxisome | 1.3.3.6 | ODQ73567.1 | -
acetyl-CoA C-acyltransferase (docosanoyl-CoA) | CoA + 3-oxotetracosanoyl-CoA → acetyl-CoA + docosanoyl-CoA | peroxisome | 2.3.1.16 | ODQ70042.1 or ODQ73140.1 or ODQ74452.1 or ODQ76795.1 | -
acyl-CoA oxidase (docosanoyl-CoA) | oxygen + docosanoyl-CoA → hydrogen peroxide + trans-docos-2-enoyl-CoA | peroxisome | 1.3.3.6 | ODQ73567.1 | -
acetyl-CoA C-acyltransferase (cis-tetradec-7-enoyl-CoA) | CoA + 3-oxo-cis-hexadec-9-enoyl-CoA → acetyl-CoA + cis-tetradec-7-enoyl-CoA | peroxisome | 2.3.1.16 | ODQ70042.1 or ODQ73140.1 or ODQ74452.1 or ODQ76795.1 | -
acyl-CoA oxidase (cis-tetradec-7-enoyl-CoA) | oxygen + cis-tetradec-7-enoyl-CoA → hydrogen peroxide + trans-2,cis-7-tetradecadienoyl-CoA | peroxisome | 1.3.3.6 | ODQ73567.1 | -
acetyl-CoA C-acyltransferase (cis-dodec-5-enoyl-CoA) | CoA + 3-oxo-cis-tetradec-7-enoyl-CoA → acetyl-CoA + cis-dodec-5-enoyl-CoA | peroxisome | 2.3.1.16 | ODQ70042.1 or ODQ73140.1 or ODQ74452.1 or ODQ76795.1 | -
acyl-CoA oxidase (cis-dodec-5-enoyl-CoA) | oxygen + cis-dodec-5-enoyl-CoA → hydrogen peroxide + trans-2,cis-5-dodecadienoyl-CoA | peroxisome | 1.3.3.6 | ODQ73567.1 | -
acetyl-CoA C-acyltransferase (cis-dec-3-enoyl-CoA) | CoA + 3-oxo-cis-dodec-5-enoyl-CoA → acetyl-CoA + cis-dec-3-enoyl-CoA | peroxisome | 2.3.1.16 | ODQ70042.1 or ODQ73140.1 or ODQ74452.1 or ODQ76795.1 | -
acetyl-CoA C-acyltransferase (cis-hexadec-7-enoyl-CoA) | CoA + 3-oxo-cis-octadec-9-enoyl-CoA → acetyl-CoA + cis-hexadec-7-enoyl-CoA | peroxisome | 2.3.1.16 | ODQ70042.1 or ODQ73140.1 or ODQ74452.1 or ODQ76795.1 | -
acyl-CoA oxidase (cis-hexadec-7-enoyl-CoA) | oxygen + cis-hexadec-7-enoyl-CoA → hydrogen peroxide + trans-2,cis-7-hexadecadienoyl-CoA | peroxisome | 1.3.3.6 | ODQ73567.1 | -
acetyl-CoA C-acyltransferase (cis-tetradec-5-enoyl-CoA) | CoA + 3-oxo-cis-hexadec-7-enoyl-CoA → acetyl-CoA + cis-tetradec-5-enoyl-CoA | peroxisome | 2.3.1.16 | ODQ70042.1 or ODQ73140.1 or ODQ74452.1 or ODQ76795.1 | -
acyl-CoA oxidase (cis-tetradec-5-enoyl-CoA) | oxygen + cis-tetradec-5-enoyl-CoA → hydrogen peroxide + trans-2,cis-5-tetradecadienoyl-CoA | peroxisome | 1.3.3.6 | ODQ73567.1 | -
acetyl-CoA C-acyltransferase (cis-dodec-3-enoyl-CoA) | CoA + 3-oxo-cis-tetradec-5-enoyl-CoA → acetyl-CoA + cis-dodec-3-enoyl-CoA | peroxisome | 2.3.1.16 | ODQ70042.1 or ODQ73140.1 or ODQ74452.1 or ODQ76795.1 | -
peroxisomal acyl-CoA thioesterase (18:2) | linoleoyl-CoA + H2O → linoleate + CoA + H+ | peroxisome | 3.1.2.2 | ODQ69072.1 | -

Genes: ODQ70042.1, ODQ73140.1, ODQ74452.1, ODQ76795.1, ODQ72018.1, ODQ75673.1, ODQ73567.1, ODQ70131.1, ODQ75304.1, ODQ70130.1, ODQ75303.1, ODQ68929.1, ODQ72067.1, ODQ71577.1, ODQ76563.1, ODQ71255.1, ODQ72730.1, ODQ73471.1, ODQ69072.1

Subsystem: Fatty acid metabolism